Pathway: Degradation of aromatic compounds - Microcystis aeruginosa
KEGG pathway mar01220
Organism: Microcystis aeruginosa (Prokaryotes > Bacteria > Cyanobacteriota > Microcystis)
Derived from the reference map by orthology, which does not show that the pathway is active here.
Class: Pathway map

Microorganisms are known to be capable of degrading diverse chemical substances including man-made chemicals in the environment that are mostly aromatic compounds. This diagram illustrates combination patterns of reaction modules for biodegradation of aromatic compounds, consisting of three main types of ring dihydroxylation modules, followed by meta- or ortho-cleavage modules, together with an optional preprocessing module for converting methyl group to carboxyl group on the aromatic ring.

## Reactions
  Acetaldehyde => Acetyl-CoA. Acetaldehyde + CoA + NAD+ <=> Acetyl-CoA + NADH + H+ (R00228, EC 1.2.1.10). Catalysed by acetaldehyde dehydrogenase / alcohol dehydrogenase: MAE_49340.
  Phenol => 4-Hydroxybenzoate. 4-Hydroxybenzoate <=> Phenol + CO2 (R01238, EC 4.1.1.61). Catalysed by flavin prenyltransferase: ubiX (MAE_48090).
  1-Hydroxymethylnaphthalene => 1-Naphthaldehyde. 1-Hydroxymethylnaphthalene + NAD+ <=> 1-Naphthaldehyde + NADH + H+ (R06917, EC 1.1.1.1). Catalysed by S-(hydroxymethyl)glutathione dehydrogenase / alcohol dehydrogenase: MAE_21280; acetaldehyde dehydrogenase / alcohol dehydrogenase: MAE_49340.
  (2-Naphthyl)methanol => 2-Naphthaldehyde. (2-Naphthyl)methanol + NAD+ <=> 2-Naphthaldehyde + NADH + H+ (R06927, EC 1.1.1.1). Catalysed by S-(hydroxymethyl)glutathione dehydrogenase / alcohol dehydrogenase: MAE_21280; acetaldehyde dehydrogenase / alcohol dehydrogenase: MAE_49340.
